Pathway: Protein export - Haloarcula sp. CBA1115
KEGG pathway hab03060
Organism: Haloarcula sp. CBA1115 (Prokaryotes > Archaea > Methanobacteriota > Haloarcula)
Projected from a reference pathway through KEGG orthologs, so not all of it need apply to this organism.
Class: Genetic Information Processing > Folding, sorting and degradation

The protein export is the active transport of proteins from the cytoplasm to the exterior of the cell, or to the periplasmic compartment in Gram-negative bacteria. The sec dependent pathway is the general protein export system that transports newly synthesized proteins into or across the cell membrane. The translocation channel is formed from a conserved trimeric membrane protein complex, called the Sec61/SecY complex. The twin-arginine translocation (Tat) pathway is another protein transport system that transports folded proteins in bacteria, archaea, and chloroplasts. Many Tat systems comprise three functionally different membrane proteins, TatA, TatB, and TatC, but TatA and TatE seem to have overlapping functions, with TatA having by far the more important role.

## Genes
SG26_03230: preprotein translocase subunit SecY [K03076]
SG26_10225: preprotein translocase subunit SecD [K03072]
SG26_10220: preprotein translocase subunit SecF [K03074]
SG26_09845: signal recognition particle [K03106; EC 3.6.5.4]
SG26_09820: cell division protein FtsY [K03110]
SG26_14745: preprotein translocase subunit SecE [K07342]
SG26_11865: signal recognition particle [K03105]
SG26_01130: arsenic ABC transporter ATPase [K01551; EC 7.3.2.7, 7.3.-.-]
SG26_12055: arsenic ABC transporter ATPase [K01551; EC 7.3.2.7, 7.3.-.-]
SG26_14665: arsenic ABC transporter ATPase [K01551; EC 7.3.2.7, 7.3.-.-]
SG26_07430: ATPase [K01551; EC 7.3.2.7, 7.3.-.-]
SG26_13395: preprotein translocase subunit TatA [K03116]
SG26_08610: preprotein translocase subunit TatC [K03118]
SG26_08615: preprotein translocase subunit TatC [K03118]
SG26_09140: peptidase S26 [K13280; EC 3.4.21.89]
SG26_07905: peptidase [K13280; EC 3.4.21.89]
